One subsystem of KBase model GCF_000284315.1, a genome-scale metabolic model of Leptospirillum ferrooxidans C2-3: 36 reactions and 27 genes.
The model file names no subsystems; reactions are grouped by the subsystem or pathway that their identifiers have in BiGG, VMH, KEGG or MetaCyc, so a group may be only a fragment of its pathway.

1. IMP:diphosphate phospho-D-ribosyltransferase, EC 2.4.2.8
   PRPP + HYXN → PPi + H+ + IMP  (cytosol)
   Genes: LFE_RS03275

2. IMP:L-aspartate ligase (GDP-forming), EC 6.3.4.4
   GTP + L-Aspartate + IMP → Phosphate + GDP + 2 H+ + Adenylosuccinate  (cytosol)
   Genes: LFE_RS10575

3. N6-(1,2-dicarboxyethyl)AMP AMP-lyase (fumarate-forming), EC 4.3.2.2
   Adenylosuccinate ⇌ AMP + Fumarate  (cytosol)
   Genes: LFE_RS05885

4. 1-(5'-Phosphoribosyl)-5-amino-4-(N-succinocarboxamide)-imidazole AMP-lyase, EC 4.3.2.2
   SAICAR ⇌ H+ + Fumarate + AICAR  (cytosol)
   Genes: LFE_RS05885

5. 10-Formyltetrahydrofolate:5'-phosphoribosyl-5-amino-4-imidazolecarboxamide formyltransferase, EC 2.1.2.3
   10-Formyltetrahydrofolate + AICAR ⇌ Tetrahydrofolate + FAICAR  (cytosol)
   Genes: LFE_RS07280

6. 10-Formyltetrahydrofolate:5'-phosphoribosylglycinamide formyltransferase, EC 2.1.2.2
   10-Formyltetrahydrofolate + GAR ⇌ H+ + Tetrahydrofolate + N-Formyl-GAR  (cytosol)
   Genes: LFE_RS09925

7. 5'-Phosphoribosylformylglycinamide:L-glutamine amido-ligase (ADP-forming), EC 6.3.5.3
   H2O + ATP + L-Glutamine + N-Formyl-GAR → ADP + Phosphate + L-Glutamate + H+ + 5'-Phosphoribosylformylglycinamidine  (cytosol)
   Genes: LFE_RS04725 and LFE_RS04720 and LFE_RS05895

8. 2-(Formamido)-N1-(5-phosphoribosyl)acetamidine cyclo-ligase (ADP-forming), EC 6.3.3.1
   ATP + 5'-Phosphoribosylformylglycinamidine ⇌ ADP + Phosphate + H+ + AIR  (cytosol)
   Genes: LFE_RS09930

9. IMP 1,2-hydrolase (decyclizing), EC 2.1.2.3, 3.5.4.10
   H2O + IMP ⇌ FAICAR  (cytosol)
   Genes: LFE_RS07280

10. IMP:NAD+ oxidoreductase, EC 1.1.1.205
   H2O + NAD + IMP ⇌ NADH + H+ + XMP  (cytosol)
   Genes: LFE_RS03740

11. Xanthosine-5'-phosphate:L-glutamine amido-ligase (AMP-forming), EC 6.3.5.2
   H2O + ATP + L-Glutamine + XMP → PPi + AMP + L-Glutamate + 3 H+ + GMP  (cytosol)
   Genes: LFE_RS03735

12. ATP:GMP phosphotransferase, EC 2.7.4.8
   ATP + H+ + GMP ⇌ ADP + GDP  (cytosol)
   Genes: LFE_RS04940

13. guanosine-3',5'-bis(diphosphate) 3'-diphosphohydrolase, EC 3.1.7.2
   H2O + Guanosine 3',5'-bis(diphosphate) → PPi + GDP  (cytosol)
   Genes: LFE_RS06285

14. ATP:AMP phosphotransferase, EC 2.7.4.3
   ATP + AMP + H+ ⇌ 2 ADP  (cytosol)
   Genes: LFE_RS04625

15. 1-(5-Phospho-D-ribosyl)-5-amino-4-imidazolecarboxylate carboxy-lyase, EC 4.1.1.21
   H+ + 5'-Phosphoribosyl-4-carboxy-5-aminoimidazole → CO2 + AIR  (cytosol)
   Genes: (LFE_RS05705 and LFE_RS05700) or LFE_RS05705 or LFE_RS05700

16. rxn04457
   5-Hydroxy-2-oxo-4-ureido-2,5-dihydro-1H-imidazole-5-carboxylate → CO2 + (R)-Allantoin  (cytosol)

17. AMP:diphosphate phospho-D-ribosyltransferase, EC 2.4.2.7, 2.4.2.8
   PRPP + Adenine → PPi + AMP + H+  (cytosol)
   Genes: LFE_RS05115

18. 5-phosphoribosylamine:diphosphate phospho-alpha-D-ribosyltransferase (glutamate-amidating), EC 2.4.2.14
   H2O + L-Glutamine + PRPP → PPi + L-Glutamate + H+ + 5-Phosphoribosylamine  (cytosol)
   Genes: LFE_RS04715

19. 5-Phospho-D-ribosylamine:glycine ligase (ADP-forming), EC 6.3.4.13
   ATP + Glycine + 5-Phosphoribosylamine → ADP + Phosphate + H+ + GAR  (cytosol)
   Genes: LFE_RS07275

20. ATP:GDP phosphotransferase, EC 2.7.4.6
   ATP + GDP ⇌ ADP + GTP  (cytosol)
   Genes: LFE_RS05390

21. P1,P4-bis(5'-adenosyl)-tetraphosphate nucleotidebisphosphohydrolase, EC 3.6.1.41
   H2O + AppppA → 2 ADP  (cytosol)
   Genes: LFE_RS04265

22. ATP:(d)GMP phosphotransferase, EC 2.7.4.12, 2.7.4.8
   ATP + H+ + dGMP ⇌ ADP + dGDP  (cytosol)
   Genes: LFE_RS04940

23. ATP:dGDP phosphotransferase, EC 2.7.4.6
   ATP + dGDP ⇌ ADP + dGTP  (cytosol)
   Genes: LFE_RS05390

24. dGTP triphosphohydrolase, EC 3.1.5.1
   H2O + dGTP ⇌ Deoxyguanosine + Triphosphate  (cytosol)
   Genes: LFE_RS10340

25. GMP:diphosphate 5-phospho-alpha-D-ribosyltransferase, EC 2.4.2.22, 2.4.2.7, 2.4.2.8
   PRPP + Guanine → PPi + H+ + GMP  (cytosol)
   Genes: LFE_RS03275

26. 1-(5-Phosphoribosyl)-5-amino-4-carboxyimidazole:L-aspartate ligase (ADP-forming), EC 6.3.2.6
   ATP + L-Aspartate + 5'-Phosphoribosyl-4-carboxy-5-aminoimidazole → ADP + Phosphate + H+ + SAICAR  (cytosol)
   Genes: LFE_RS05890

27. XMP:pyrophosphate phosphoribosyltransferase, EC 2.4.2.22, 2.4.2.8
   PRPP + XAN → PPi + H+ + XMP  (cytosol)
   Genes: LFE_RS03275

28. ATP:IDP phosphotransferase, EC 2.7.4.6
   ATP + IDP ⇌ ADP + ITP  (cytosol)
   Genes: LFE_RS05390

29. ADPribose ribophosphohydrolase, EC 3.6.1.-, 3.6.1.13, 3.6.1.21
   H2O + ADPribose → AMP + 2 H+ + ribose-5-phosphate  (cytosol)
   Genes: LFE_RS03470

30. ATP:GTP 3'-diphosphotransferase, EC 2.7.6.5
   ATP + GTP ⇌ AMP + 2 H+ + Guanosine 5'-triphosphate,3'-diphosphate  (cytosol)
   Genes: LFE_RS06285

31. ATP diphosphate-lyase (cyclizing; 3',5'-cyclic-AMP-forming), EC 4.6.1.1
   ATP → PPi + H+ + cAMP  (cytosol)
   Genes: (LFE_RS05720 and LFE_RS11800 and LFE_RS11780) or (LFE_RS05720 and LFE_RS11800 and LFE_RS11780)

32. ATP:dAMP phosphotransferase, EC 2.7.4.11, 2.7.4.3
   ATP + H+ + dAMP ⇌ ADP + dADP  (cytosol)
   Genes: LFE_RS04625

33. ATP:dADP phosphotransferase, EC 2.7.4.6
   ATP + dADP ⇌ ADP + dATP  (cytosol)
   Genes: LFE_RS05390

34. ATP:adenosine 5'-phosphotransferase, EC 2.7.1.20, 2.7.1.74
   ATP + Adenosine → ADP + AMP + H+  (cytosol)

35. 2'-Deoxyadenosine 5'-triphosphate:oxydized-thioredoxin 2'-oxidoreductase, EC 1.17.4.2
   ATP + trdrd → H2O + dATP + trdox  (cytosol)

36. 2'-Deoxyguanosine 5'-triphosphate:oxydized-thioredoxin 2'-oxidoreductase, EC 1.17.4.2
   GTP + trdrd → H2O + dGTP + trdox  (cytosol)

Subsystem: Purine metabolism